Taurine and hypotaurine metabolism in Salmonella enterica subsp enterica serovar Enteritidis str 648904 3 6
Subsystem of AGORA2 Salmonella enterica subsp enterica serovar Enteritidis str 648904 3 6, a genome-scale metabolic model of Salmonella enterica subsp enterica serovar Enteritidis str 648904 3 6, version 2.01. It holds 3 reactions and 7 genes.

- L-cysteate(1-) + proton -> Carbon dioxide + Taurine in the cytosol. 3-Sulfoalanine Carboxy-Lyase (EC 4.1.1.15, 4.1.1.29), encoded by WP_000978691.1 or WP_001278580.1. Rhea 25224; KEGG R01682; MetaNetX MNXR101032.
- L-arginine + Taurine <-> Ornithine + Taurocyamine in the cytosol. L-arginine:taurine amidinotransferase, encoded by WP_000130175.1 or SEEE0436_RS29375 or SEEE0436_RS30030 or SEEE0436_RS32935.
- Water + Hypotaurine + Nicotinamide adenine dinucleotide <-> proton + Nicotinamide adenine dinucleotide - reduced + Taurine in the cytosol. Hypotaurine:NAD+ Oxidoreductase, encoded by WP_000160778.1. MetaNetX MNXR105333.